One subsystem of 824.5 (emmamglass/Bacterial_Pathogens_GENRE_Database), a genome-scale metabolic model of Campylobacter gracilis: 3 reactions and 2 genes.
The model file names no subsystems; reactions are grouped by the subsystem or pathway that their identifiers have in BiGG, VMH, KEGG or MetaCyc, so a group may be only a fragment of its pathway.
Identifiers like cgra:CGRAC_0376 are KEGG genes, often of other species, which seem to stand in for this genome's matching genes.

1. Biotin:CoA ligase (AMP-forming), EC 6.2.1.11, 6.3.4.10, 6.3.4.11
   BIOT + ATP → Biotinyl-5-AMP + PPi  (cytosol)
   Genes: cgra:CGRAC_0376

2. Biotinyl-5'-AMP:apo-[carboxylase] ligase (AMP-forming), EC 6.3.4.10, 6.3.4.11, 6.3.4.15
   Apo-[carboxylase] + Biotinyl-5-AMP ⇌ Holo-[carboxylase] + AMP + 2 H+  (cytosol)
   Genes: cgra:CGRAC_0376

3. S-Adenosyl-L-Methionine:Malonyl-Coa O-Methyltransferase, EC 2.1.1.197
   S-Adenosyl-L-methionine + Malonyl-CoA ⇌ Malonyl-CoA methyl ester + S-Adenosyl-homocysteine  (cytosol)
   Genes: lfb:C1X05_14230

Genes: cgra:CGRAC_0376, lfb:C1X05_14230

Subsystem: Biotin metabolism